One subsystem of AGORA2 Bacillus cereus Rock1 15, a genome-scale metabolic model of Bacillus cereus Rock1 15, version 2.01: 23 reactions and 38 genes.

1. aspartate kinase, irreversible
   L-aspartate + ATP → 4-Phospho-L-aspartate + ADP  (cytosol)
   Genes: 526982.3.2933.peg or 526982.3.4972.peg

2. aspartate-semialdehyde dehydrogenase, EC 1.2.1.11
   L-Aspartate 4-semialdehyde + NADP+ + phosphate ⇌ 4-Phospho-L-aspartate + H+ + NADPH  (cytosol)
   Genes: 526982.3.3464_2.peg or 526982.3.4973_2.peg
   MetaNetX MNXR832

3. choline dehydrogenase, EC 1.1.1.-, 1.1.1.1
   Choline + NAD+ → betaine aldehyde + H+ + NADH  (cytosol)
   Genes: BCERE0018_RS20900 or WP_000438849.1 or BCERE0018_RS12200 or BCERE0018_RS10220 or WP_000645272.1 or WP_000644507.1 or WP_001214238.1
   Rhea 33054; KEGG R08557; MetaNetX MNXR96697

4. L-Serine hydro-lyase (adding homocysteine)
   Hydrogen sulfide + L-serine → L-cysteine + H2O  (cytosol)
   Genes: BCERE0018_RS20910
   MetaNetX MNXR35532

5. pro-D[c]:oxygen oxidoreductase (deaminating), EC 1.4.3.3
   O2 + D-proline → 1-pyrroline-2-carboxylate + Hydrogen peroxide + H+  (cytosol)
   Genes: BCERE0018_RS13090
   MetaNetX MNXR68756

6. Glycine Hydroxymethyltransferase, Reversible, EC 2.1.2.1
   L-serine + 5,6,7,8-Tetrahydrofolate ⇌ Glycine + H2O + 5,10-Methylenetetrahydrofolate  (cytosol)
   Genes: 526982.3.571.peg
   Rhea 15484; KEGG R00945; MetaNetX MNXR100142

7. 5-aminolevulinate synthase, EC 2.3.1.37
   Glycine + H+ + Succinyl-CoA → 5-Amino-4-oxopentanoate + CO2 + CoA  (cytosol)
   Genes: BCERE0018_RS29450 or WP_000286713.1
   MetaNetX MNXR628

8. glycine-cleavage complex, EC 1.4.4.2
   Glycine + H+ + Lipoylprotein → S-Aminomethyldihydrolipoylprotein + CO2  (cytosol)
   Genes: BCERE0018_RS20175 or BCERE0018_RS20180
   MetaNetX MNXR55549

9. glycine cleavage complex, EC 2.1.2.10
   S-Aminomethyldihydrolipoylprotein + 5,6,7,8-Tetrahydrofolate → Dihydrolipolprotein + 5,10-Methylenetetrahydrofolate + Ammonium  (cytosol)
   Genes: (BCERE0018_RS23590 and BCERE0018_RS20185) or (BCERE0018_RS01600 or WP_000088589.1)
   MetaNetX MNXR82977

10. glycine-cleavage complex, EC 1.8.1.4
   Dihydrolipolprotein + NAD+ → H+ + Lipoylprotein + NADH  (cytosol)
   Genes: (unknown gene and BCERE0018_RS23590) or (BCERE0018_RS20180 and BCERE0018_RS23590 and BCERE0018_RS20175)
   MetaNetX MNXR2572

11. glycine C-acetyltransferase irreversible
   Acetyl-CoA + Glycine → L-2-amino-3-oxobutanoic acid + CoA  (cytosol)
   Genes: 526982.3.1378_4.peg

12. glycerate dehydrogenase, EC 1.1.1.29
   H+ + 3-hydroxypyruvate + NADH ⇌ D-glycerate + NAD+  (cytosol)
   Genes: (BCERE0018_RS06580 or BCERE0018_RS24045) or (BCERE0018_RS06580 or BCERE0018_RS24045) or (BCERE0018_RS06580 or BCERE0018_RS24045)
   MetaNetX MNXR2769

13. Glycerate dehydrogenase (NADP), EC 1.1.1.79, 1.1.1.81
   H+ + 3-hydroxypyruvate + NADPH ⇌ D-glycerate + NADP+  (cytosol)
   Genes: (BCERE0018_RS24045 or BCERE0018_RS06580) or (BCERE0018_RS24045 or BCERE0018_RS06580)
   MetaNetX MNXR3016

14. homoserine dehydrogenase (NADH), EC 1.1.1.3
   L-homoserine + NAD+ ⇌ L-Aspartate 4-semialdehyde + H+ + NADH  (cytosol)
   Genes: 526982.3.3074.peg or 526982.3.3698.peg or 526982.3.633.peg
   MetaNetX MNXR3044

15. homoserine dehydrogenase (NADPH), EC 1.1.1.3
   L-homoserine + NADP+ ⇌ L-Aspartate 4-semialdehyde + H+ + NADPH  (cytosol)
   Genes: 526982.3.3074.peg or 526982.3.3698.peg or 526982.3.633.peg
   MetaNetX MNXR3045

16. homoserine kinase, EC 2.7.1.39
   ATP + L-homoserine → ADP + H+ + O-phosphonato-L-homoserine(2-)  (cytosol)
   Genes: 526982.3.3076_6.peg
   Rhea 13988; KEGG R01771; MetaNetX MNXR100737

17. Threonine Synthase, EC 4.2.3.1
   H2O + O-phosphonato-L-homoserine(2-) → phosphate + L-threonine  (cytosol)
   Genes: 526982.3.3075.peg
   KEGG R01466; MetaNetX MNXR104846

18. L-threonine dehydrogenase, EC 1.1.1.103
   NAD+ + L-threonine → L-2-amino-3-oxobutanoic acid + H+ + NADH  (cytosol)
   Genes: 526982.3.1379.peg
   MetaNetX MNXR69968

19. L-Threonine Deaminase, EC 4.3.1.19
   L-threonine → 2-Oxobutanoate + Ammonium  (cytosol)
   Genes: 526982.3.2965_3.peg or 526982.3.3501_2.peg
   KEGG R00996; MetaNetX MNXR104714

20. 3-Phospho-D-glycerateNAD+ 2-oxidoreductase, EC 1.1.1.95
   3-Phospho-D-glycerate + NAD+ ⇌ 3-phosphonatooxypyruvate(3-) + H+ + NADH  (cytosol)
   Genes: 526982.3.4369.peg
   MetaNetX MNXR4184

21. Phosphoserine Transaminase, EC 2.6.1.52
   3-phosphonatooxypyruvate(3-) + L-glutamate → 2-Oxoglutarate + O-Phospho-L-serine  (cytosol)
   Genes: 526982.3.4370_2.peg
   Rhea 14332; KEGG R04173; MetaNetX MNXR103225

22. sarcosine oxidase, EC 1.5.3.1
   H2O + O2 + Sarcosine → formaldehyde + Glycine + Hydrogen peroxide  (cytosol)
   Genes: unknown gene and BCERE0018_RS13110
   MetaNetX MNXR4772

23. d_Serine deaminase, EC 4.3.1.18
   D-serine → Ammonium + Pyruvate  (cytosol)
   Genes: BCERE0018_RS08160 or WP_000658538.1
   MetaNetX MNXR84189

Genes: BCERE0018_RS29450, WP_000286713.1, 526982.3.3464_2.peg, 526982.3.4973_2.peg, 526982.3.2933.peg, 526982.3.4972.peg, BCERE0018_RS20900, WP_000438849.1, BCERE0018_RS12200, BCERE0018_RS10220, WP_000645272.1, WP_000644507.1, WP_001214238.1, BCERE0018_RS20910, BCERE0018_RS13090, BCERE0018_RS20175, BCERE0018_RS20180, BCERE0018_RS23590, BCERE0018_RS20185, BCERE0018_RS01600, WP_000088589.1, 526982.3.571.peg, 526982.3.1378_4.peg, BCERE0018_RS06580, BCERE0018_RS24045, 526982.3.3074.peg, 526982.3.3698.peg, 526982.3.633.peg, 526982.3.3076_6.peg, 526982.3.4369.peg, 526982.3.4370_2.peg, BCERE0018_RS13110, BCERE0018_RS08160, WP_000658538.1, 526982.3.1379.peg, 526982.3.2965_3.peg, 526982.3.3501_2.peg, 526982.3.3075.peg

Subsystem: Glycine, serine, alanine, and threonine metabolism